Alanine and aspartate metabolism in Sarcina nov ERR2221381
Subsystem of AGORA2 Sarcina nov ERR2221381, a genome-scale metabolic model of Sarcina nov ERR2221381, version 2.01. It holds 10 reactions and 12 genes.

1. Alanine glyoxylate aminotransferase (irreversible), EC 2.6.1.44
   L-alanine + glyoxylate -> Glycine + Pyruvate  (cytosol)
   Genes: ERR2221381.contigs.RAST.CDS.181 and unknown gene
   MetaNetX MNXR574

2. Alanine Racemase, EC 5.1.1.1
   L-alanine <-> D-alanine  (cytosol)
   Genes: ERR2221381.contigs.RAST.CDS.450
   Rhea 20252; KEGG R00401; MetaNetX MNXR95693

3. D-alanine--D-alanine ligase (EC 6.3.2.4)
   2 D-alanine + ATP -> ADP + D-Alanyl-D-alanine + H+ + phosphate  (cytosol)
   MetaNetX MNXR614

4. Argininosuccinate Lyase, EC 4.3.2.1
   N(omega)-(L-Arginino)succinate <-> L-arginine + Fumarate  (cytosol)
   Genes: ERR2221381.contigs.RAST.CDS.365
   Rhea 24023; KEGG R01086; MetaNetX MNXR95948

5. Argininosuccinate Synthase, EC 6.3.4.5
   L-aspartate + ATP + L-citrulline -> AMP + N(omega)-(L-Arginino)succinate + H+ + Diphosphate  (cytosol)
   Genes: ERR2221381.contigs.RAST.CDS.364
   Rhea 10935; KEGG R01954; MetaNetX MNXR95949

6. Asparagine Synthase (Glutamine-Hydrolysing), EC 6.3.5.4
   L-aspartate + ATP + L-glutamine + H2O -> AMP + L-asparagine + L-glutamate + H+ + Diphosphate  (cytosol)
   Genes: ERR2221381.contigs.RAST.CDS.319
   Rhea 12231; KEGG R00578; MetaNetX MNXR96059

7. L-Asparagine Amidohydrolase / Cyanoamino Acid Metabolism / Nitrogen Metabolism Ec:3.5.1.1 Ec:3.5.1.38
   L-asparagine + H2O -> L-aspartate + Ammonium  (cytosol)
   Genes: ERR2221381.contigs.RAST.CDS.1747
   MetaNetX MNXR81754

8. asparagine synthetase, EC 6.3.1.1
   L-aspartate + ATP + Ammonium -> AMP + L-asparagine + H+ + Diphosphate  (cytosol)
   Genes: ERR2221381.contigs.RAST.CDS.2945
   MetaNetX MNXR81756

9. L-aspartase, EC 4.3.1.1
   L-aspartate -> Fumarate + Ammonium  (cytosol)
   Genes: ERR2221381.contigs.RAST.CDS.2760
   Rhea 16604; KEGG R00490; MetaNetX MNXR96099

10. Aspartate Transaminase, EC 2.6.1.1
   2-Oxoglutarate + L-aspartate <-> L-glutamate + Oxaloacetate  (cytosol)
   Genes: ERR2221381.contigs.RAST.CDS.3010 or ERR2221381.contigs.RAST.CDS.3239 or ERR2221381.contigs.RAST.CDS.1564 or ERR2221381.contigs.RAST.CDS.3512
   Rhea 21827; KEGG R00355; MetaNetX MNXR96079

Genes: ERR2221381.contigs.RAST.CDS.181, ERR2221381.contigs.RAST.CDS.450, ERR2221381.contigs.RAST.CDS.365, ERR2221381.contigs.RAST.CDS.364, ERR2221381.contigs.RAST.CDS.319, ERR2221381.contigs.RAST.CDS.2945, ERR2221381.contigs.RAST.CDS.2760, ERR2221381.contigs.RAST.CDS.3010, ERR2221381.contigs.RAST.CDS.3239, ERR2221381.contigs.RAST.CDS.1564, ERR2221381.contigs.RAST.CDS.3512, ERR2221381.contigs.RAST.CDS.1747